# Lipoic acid metabolism - Bacillus cereus FT9
KEGG pathway bcef00785
Organism: Bacillus cereus FT9 (Prokaryotes > Bacteria > Bacilli > Bacillus)
The steps and any description are KEGG's general ones. This genome's genes are matched to them by orthology.
Class: Metabolism > Metabolism of cofactors and vitamins

Pyruvate oxidation, pyruvate => acetyl-CoA (module M00307, complete in this genome)
1) Pyruvate + Thiamin diphosphate => 2-(alpha-Hydroxyethyl)thiamine diphosphate. Pyruvate + Thiamin diphosphate <=> 2-(alpha-Hydroxyethyl)thiamine diphosphate + CO2 (R00014, EC 1.2.4.1). Catalysed by pyruvate dehydrogenase E1 component subunit alpha: BcrFT9_03086; pyruvate dehydrogenase E1 component subunit beta: BcrFT9_03085.
2) 2-(alpha-Hydroxyethyl)thiamine diphosphate + Enzyme N6-(lipoyl)lysine <=> [Dihydrolipoyllysine-residue acetyltransferase] S-acetyldihydrolipoyllysine + Thiamin diphosphate (R03270, EC 1.2.4.1). Catalysed by pyruvate dehydrogenase E1 component subunit alpha: BcrFT9_03086; pyruvate dehydrogenase E1 component subunit beta: BcrFT9_03085.
3) [Dihydrolipoyllysine-residue acetyltransferase] S-acetyldihydrolipoyllysine => Acetyl-CoA + Enzyme N6-(dihydrolipoyl)lysine. Acetyl-CoA + Enzyme N6-(dihydrolipoyl)lysine <=> CoA + [Dihydrolipoyllysine-residue acetyltransferase] S-acetyldihydrolipoyllysine (R02569, EC 2.3.1.12). Catalysed by pyruvate dehydrogenase E2 component (dihydrolipoyllysine-residue acetyltransferase): BcrFT9_02183, BcrFT9_03084.
  Alternative to steps 1-3: Pyruvate => Acetyl-CoA. Pyruvate + CoA + NAD+ <=> Acetyl-CoA + CO2 + NADH + H+ (R00209, EC 1.2.1.104). Catalysed by pyruvate dehydrogenase E1 component subunit alpha: BcrFT9_03086; pyruvate dehydrogenase E1 component subunit beta: BcrFT9_03085; dihydrolipoyl dehydrogenase: BcrFT9_02182, BcrFT9_03083, BcrFT9_03263; pyruvate dehydrogenase E2 component (dihydrolipoyllysine-residue acetyltransferase): BcrFT9_02183, BcrFT9_03084.
4) Enzyme N6-(dihydrolipoyl)lysine <=> Enzyme N6-(lipoyl)lysine. Enzyme N6-(dihydrolipoyl)lysine + NAD+ <=> Enzyme N6-(lipoyl)lysine + NADH + H+ (R07618, EC 1.8.1.4). Catalysed by dihydrolipoyl dehydrogenase: BcrFT9_02182, BcrFT9_03083, BcrFT9_03263.

Lipoic acid biosynthesis, animals and bacteria, octanoyl-ACP => dihydrolipoyl-H => dihydrolipoyl-E2 (module M00883, complete in this genome)
1) Octanoyl-[acp] => [Glycine cleavage system H]-N6-octanoyl-L-lysine. Octanoyl-[acp] + Glycine cleavage system H <=> [Glycine cleavage system H]-N6-octanoyl-L-lysine + Acyl-carrier protein (R12428, EC 2.3.1.181). Catalysed by lipoyl(octanoyl) transferase: BcrFT9_03306.
2) [Glycine cleavage system H]-N6-octanoyl-L-lysine => Dihydrolipoylprotein. [Glycine cleavage system H]-N6-octanoyl-L-lysine + [Fe-S] cluster scaffold protein carrying a [4Fe-4S]2+ cluster + 2 S-Adenosyl-L-methionine + 2 Reduced [2Fe-2S] ferredoxin + 8 H+ <=> Dihydrolipoylprotein + [Fe-S] cluster scaffold protein + 2 Hydrogen sulfide + 4 Fe2+ + 2 L-Methionine + 2 5'-Deoxyadenosine + 2 Oxidized [2Fe-2S] ferredoxin (R12424, EC 2.8.1.8). Catalysed by lipoyl synthase: BcrFT9_03966.
3) Dihydrolipoylprotein => Enzyme N6-(dihydrolipoyl)lysine. Dihydrolipoylprotein + Lipoyl-carrier protein E2 <=> Glycine cleavage system H + Enzyme N6-(dihydrolipoyl)lysine (R12432, EC 2.3.1.204). Catalysed by lipoyl-[GcvH]:protein N-lipoyltransferase: BcrFT9_04324.

Glycine cleavage system (module M00621, partly present)
1) Glycine + Lipoylprotein <=> [Protein]-S8-aminomethyldihydrolipoyllysine + CO2 (R03425, EC 1.4.4.2). Catalysed by glycine cleavage system P protein (glycine dehydrogenase) subunit 2: BcrFT9_03320.
2) [Protein]-S8-aminomethyldihydrolipoyllysine + Tetrahydrofolate <=> Dihydrolipoylprotein + 5,10-Methylenetetrahydrofolate + Ammonia (R04125, EC 2.1.2.10). Catalysed by glycine cleavage system T protein (aminomethyltransferase): BcrFT9_03321.
3) Dihydrolipoylprotein <=> Lipoylprotein. Dihydrolipoylprotein + NAD+ <=> Lipoylprotein + NADH + H+ (R03815, EC 1.8.1.4). Catalysed by dihydrolipoyl dehydrogenase: BcrFT9_02182, BcrFT9_03083, BcrFT9_03263.
4) From the substrate of step 2: Glycine + Tetrahydrofolate => Ammonia + 5,10-Methylenetetrahydrofolate. Glycine + Tetrahydrofolate + NAD+ <=> 5,10-Methylenetetrahydrofolate + Ammonia + CO2 + NADH + H+ (R01221, EC 1.4.1.27). Catalysed by glycine cleavage system P protein (glycine dehydrogenase) subunit 2: BcrFT9_03320; dihydrolipoyl dehydrogenase: BcrFT9_02182, BcrFT9_03083, BcrFT9_03263; glycine cleavage system T protein (aminomethyltransferase): BcrFT9_03321; glycine cleavage system H protein: BcrFT9_03986.

Further reactions
  [Lipoyl-carrier protein E2]-N6-octanoyl-L-lysine => Enzyme N6-(dihydrolipoyl)lysine. [Lipoyl-carrier protein E2]-N6-octanoyl-L-lysine + [Fe-S] cluster scaffold protein carrying a [4Fe-4S]2+ cluster + 2 S-Adenosyl-L-methionine + 2 Reduced [2Fe-2S] ferredoxin + 8 H+ <=> Enzyme N6-(dihydrolipoyl)lysine + [Fe-S] cluster scaffold protein + 2 Hydrogen sulfide + 4 Fe2+ + 2 L-Methionine + 2 5'-Deoxyadenosine + 2 Oxidized [2Fe-2S] ferredoxin (R12423, EC 2.8.1.8). Catalysed by lipoyl synthase: BcrFT9_03966.
  Links Enzyme N6-(dihydrolipoyl)lysine + 2-Methylpropanoyl-CoA and [Dihydrolipoyllysine-residue (2-methylpropanoyl)transferase] S-(2-methylpropanoyl)dihydrolipoyllysine. 2-Methylpropanoyl-CoA + Enzyme N6-(dihydrolipoyl)lysine <=> CoA + [Dihydrolipoyllysine-residue (2-methylpropanoyl)transferase] S-(2-methylpropanoyl)dihydrolipoyllysine (R02662, EC 2.3.1.168). Catalysed by 2-oxoisovalerate dehydrogenase E2 component (dihydrolipoyl transacylase): BcrFT9_03259.
  Links Enzyme N6-(dihydrolipoyl)lysine + (S)-2-Methylbutanoyl-CoA and [Dihydrolipoyllysine-residue (2-methylpropanoyl)transferase] S-(2-methylbutanoyl)dihydrolipoyllysine. (S)-2-Methylbutanoyl-CoA + Enzyme N6-(dihydrolipoyl)lysine <=> CoA + [Dihydrolipoyllysine-residue (2-methylpropanoyl)transferase] S-(2-methylbutanoyl)dihydrolipoyllysine (R03174, EC 2.3.1.168). Catalysed by 2-oxoisovalerate dehydrogenase E2 component (dihydrolipoyl transacylase): BcrFT9_03259.
  Links Enzyme N6-(dihydrolipoyl)lysine + 3-Methylbutanoyl-CoA and [Dihydrolipoyllysine-residue (2-methylpropanoyl)transferase] S-(3-methylbutanoyl)dihydrolipoyllysine. 3-Methylbutanoyl-CoA + Enzyme N6-(dihydrolipoyl)lysine <=> CoA + [Dihydrolipoyllysine-residue (2-methylpropanoyl)transferase] S-(3-methylbutanoyl)dihydrolipoyllysine (R04097, EC 2.3.1.168). Catalysed by 2-oxoisovalerate dehydrogenase E2 component (dihydrolipoyl transacylase): BcrFT9_03259.
  2-Oxoglutarate + Thiamin diphosphate => 3-Carboxy-1-hydroxypropyl-ThPP. 2-Oxoglutarate + Thiamin diphosphate <=> 3-Carboxy-1-hydroxypropyl-ThPP + CO2 (R00621, EC 1.2.4.2). Catalysed by 2-oxoglutarate dehydrogenase E1 component: BcrFT9_01073.
  3-Carboxy-1-hydroxypropyl-ThPP + Enzyme N6-(lipoyl)lysine <=> [Dihydrolipoyllysine-residue succinyltransferase] S-succinyldihydrolipoyllysine + Thiamin diphosphate (R03316, EC 1.2.4.2). Catalysed by 2-oxoglutarate dehydrogenase E1 component: BcrFT9_01073.
  Links Thiamin diphosphate + 3-Methyl-2-oxobutanoic acid and 2-Methyl-1-hydroxypropyl-ThPP. 3-Methyl-2-oxobutanoic acid + Thiamin diphosphate <=> 2-Methyl-1-hydroxypropyl-ThPP + CO2 (R07599, EC 1.2.4.4). Catalysed by 2-oxoisovalerate dehydrogenase E1 component subunit alpha: BcrFT9_03262; 2-oxoisovalerate dehydrogenase E1 component subunit beta: BcrFT9_03261.
  Links 2-Methyl-1-hydroxypropyl-ThPP + Enzyme N6-(lipoyl)lysine and Thiamin diphosphate + [Dihydrolipoyllysine-residue (2-methylpropanoyl)transferase] S-(2-methylpropanoyl)dihydrolipoyllysine. 2-Methyl-1-hydroxypropyl-ThPP + Enzyme N6-(lipoyl)lysine <=> [Dihydrolipoyllysine-residue (2-methylpropanoyl)transferase] S-(2-methylpropanoyl)dihydrolipoyllysine + Thiamin diphosphate (R07600, EC 1.2.4.4). Catalysed by 2-oxoisovalerate dehydrogenase E1 component subunit alpha: BcrFT9_03262; 2-oxoisovalerate dehydrogenase E1 component subunit beta: BcrFT9_03261.
  Links Thiamin diphosphate + 4-Methyl-2-oxopentanoate and 3-Methyl-1-hydroxybutyl-ThPP. 4-Methyl-2-oxopentanoate + Thiamin diphosphate <=> 3-Methyl-1-hydroxybutyl-ThPP + CO2 (R07601, EC 1.2.4.4). Catalysed by 2-oxoisovalerate dehydrogenase E1 component subunit alpha: BcrFT9_03262; 2-oxoisovalerate dehydrogenase E1 component subunit beta: BcrFT9_03261.
  Links 3-Methyl-1-hydroxybutyl-ThPP + Enzyme N6-(lipoyl)lysine and Thiamin diphosphate + [Dihydrolipoyllysine-residue (2-methylpropanoyl)transferase] S-(3-methylbutanoyl)dihydrolipoyllysine. 3-Methyl-1-hydroxybutyl-ThPP + Enzyme N6-(lipoyl)lysine <=> [Dihydrolipoyllysine-residue (2-methylpropanoyl)transferase] S-(3-methylbutanoyl)dihydrolipoyllysine + Thiamin diphosphate (R07602, EC 1.2.4.4). Catalysed by 2-oxoisovalerate dehydrogenase E1 component subunit alpha: BcrFT9_03262; 2-oxoisovalerate dehydrogenase E1 component subunit beta: BcrFT9_03261.
  Links Thiamin diphosphate + (S)-3-Methyl-2-oxopentanoic acid and 2-Methyl-1-hydroxybutyl-ThPP. (S)-3-Methyl-2-oxopentanoic acid + Thiamin diphosphate <=> 2-Methyl-1-hydroxybutyl-ThPP + CO2 (R07603, EC 1.2.4.4). Catalysed by 2-oxoisovalerate dehydrogenase E1 component subunit alpha: BcrFT9_03262; 2-oxoisovalerate dehydrogenase E1 component subunit beta: BcrFT9_03261.
  Links 2-Methyl-1-hydroxybutyl-ThPP + Enzyme N6-(lipoyl)lysine and Thiamin diphosphate + [Dihydrolipoyllysine-residue (2-methylpropanoyl)transferase] S-(2-methylbutanoyl)dihydrolipoyllysine. 2-Methyl-1-hydroxybutyl-ThPP + Enzyme N6-(lipoyl)lysine <=> [Dihydrolipoyllysine-residue (2-methylpropanoyl)transferase] S-(2-methylbutanoyl)dihydrolipoyllysine + Thiamin diphosphate (R07604, EC 1.2.4.4). Catalysed by 2-oxoisovalerate dehydrogenase E1 component subunit alpha: BcrFT9_03262; 2-oxoisovalerate dehydrogenase E1 component subunit beta: BcrFT9_03261.
  (R)-Lipoate => Lipoyl-AMP. ATP + (R)-Lipoate <=> Diphosphate + Lipoyl-AMP (R07770, EC 6.3.1.20). Catalysed by lipoate---protein ligase: BcrFT9_00940.
  Octanoic acid => [Lipoyl-carrier protein E2]-N6-octanoyl-L-lysine. ATP + Octanoic acid + Lipoyl-carrier protein E2 <=> [Lipoyl-carrier protein E2]-N6-octanoyl-L-lysine + AMP + Diphosphate (R12429, EC 6.3.1.20). Catalysed by lipoate---protein ligase: BcrFT9_00940.
  (R)-Lipoate => Lipoylprotein. ATP + (R)-Lipoate + Glycine cleavage system H <=> Lipoylprotein + AMP + Diphosphate (R12433, EC 6.3.1.20). Catalysed by lipoate---protein ligase: BcrFT9_00940.
  Dihydrolipoate => Dihydrolipoyl-AMP. ATP + Dihydrolipoate <=> Dihydrolipoyl-AMP + Diphosphate (R12434). Catalysed by lipoate---protein ligase: BcrFT9_00940.
  (R)-Lipoate => Enzyme N6-(lipoyl)lysine. ATP + (R)-Lipoate + Lipoyl-carrier protein E2 <=> Enzyme N6-(lipoyl)lysine + AMP + Diphosphate (R12449, EC 6.3.1.20). Catalysed by lipoate---protein ligase: BcrFT9_00940.

Modules complete in this genome
  Pyruvate oxidation, pyruvate => acetyl-CoA (M00307)
  Lipoic acid biosynthesis, animals and bacteria, octanoyl-ACP => dihydrolipoyl-H => dihydrolipoyl-E2 (M00883)
